Generic genome-scale metabolic model of Homo sapiens (QuantitativeBiology/ai-hackathon-humangem): Cysteine and methionine metabolism
Organism: Homo sapiens
46 reactions and 42 genes.

1. S-Adenosyl-L-homocysteine hydrolase, EC 3.13.2.1
   H2O + SAH -> adenosine + homocysteine  (cytosol)
   Genes: AHCY or AHCYL2
   Evidence: PMID 8093102

2. L-serine hydro-lyase (adding homocysteine, EC 4.2.1.22
   homocysteine + serine -> H2O + L-cystathionine  (cytosol)
   Genes: CBS
   Evidence: PMID 681363

3. L-cystathionine cysteine-lyase (deaminating, EC 4.4.1.1
   H2O + L-cystathionine -> 2-oxobutyrate + cysteine + H+ + NH3  (cytosol)
   Genes: CTH
   Evidence: PMID 10212249, 629532

4. L-Cysteine:2-oxoglutarate aminotransferase, EC 2.6.1.1, 2.6.1.3
   AKG + cysteine <-> glutamate + mercaptopyruvate  (cytosol)
   Genes: GOT1 or GOT2
   Evidence: PMID 7426616, 7719646

5. tyrosine aminotransferase (4-methylthio-2-oxobutanoic acid), EC 2.6.1.5
   4-methylthio-2-oxobutanoic acid + glutamate -> AKG + methionine  (cytosol)
   Genes: TAT

6. L-cysteate:2-oxoglutarate aminotransferase, EC 2.6.1.1, 2.6.1.3
   3-sulfopyruvate + glutamate <-> AKG + L-cysteate  (cytosol)
   Genes: GOT1 or GOT2

7. ATP:L-methionine S-adenosyltransferase, EC 2.5.1.6
   ATP + H2O + methionine -> Pi + PPi + SAM  (cytosol)
   Genes: MAT1A or MAT2A
   Evidence: PMID 7213623

8. aminoacylase (N-acetylmethionine), EC 3.5.1.14
   H2O + N-acetylmethionine <-> acetate + methionine  (cytosol)
   Genes: ACY1
   Evidence: PMID 9518469

9. L-Methionine:oxygen oxidoreductase (deaminating), EC 1.4.3.2
   H2O + methionine + O2 -> 4-methylthio-2-oxobutanoic acid + H+ + H2O2 + NH3  (cytosol)
   Genes: IL4I1

10. glutamine transaminase K (4-methylthio-2-oxobutanoate), EC 2.6.1.117, 2.6.1.64
   4-methylthio-2-oxobutanoic acid + glutamine -> 2-oxoglutaramate + methionine  (cytosol)
   Genes: KYAT1

11. Methionine Transaminase, EC 3.1.1.3
   methionine + pyruvate <-> 4-methylthio-2-oxobutanoic acid + alanine  (cytosol)
   Evidence: PMID 1770796, 3689352, 7848263, 619045

12. Methionine Decarboxylase, EC 3.1.1.3
   4-methylthio-2-oxobutanoic acid + H+ -> CO2 + 3-Methyl-Thio-Propionate  (cytosol)
   Evidence: PMID 100496, 619045

13. 3-mercaptopyruvate:sulfide sulfurtransferase, EC 2.8.1.2
   mercaptopyruvate + sulfite -> pyruvate + thiosulfate  (cytosol)
   Genes: MPST or TST

14. 3-mercaptopyruvate sulfurtransferase (hydrogen-cyanide), EC 2.8.1.2
   hydrogen-cyanide + mercaptopyruvate -> H+ + pyruvate + thiocyanate  (cytosol)
   Genes: MPST or TST

15. peroxidase (thiocyanate), EC 1.11.1.7, 1.2.4.4, 1.8.1.4
   H+ + H2O2 + thiocyanate <-> H2O + hypothiocyanite  (cytosol)
   Genes: EPX or LPO
   Evidence: PMID 11013238, 31989833

16. 3-Mercaptolactate:NAD+ oxidoreductase, EC 1.1.1.27
   3-mercaptolactate + NAD+ <-> H+ + mercaptopyruvate + NADH  (cytosol)
   Genes: LDHB or LDHC or LDHAL6A or LDHAL6B

17. thioredoxin-disulfide reductase (NADPH) (cystine), EC 1.8.1.9
   cystine + H+ + NADPH <-> 2 cysteine + NADP+  (cytosol)
   Genes: TXNRD2 or TXNRD3 or TXNRD1
   Evidence: PMID 18042542

18. L-cysteine:NAD+ oxidoreductase, EC 1.8.1.6
   cystine + H+ + NADH <-> 2 cysteine + NAD+  (cytosol)

19. L-cysteine hydrogen-sulfide-lyase (deaminating, EC 4.4.1.1, 4.4.1.13
   cysteine + H2O -> 2 H+ + H2S + NH3 + pyruvate  (cytosol)
   Genes: CTH
   Evidence: PMID 10212249, 629532

20. L-serine hydro-lyase (adding hydrogen sulfide, L-cysteine-forming), EC 4.2.1.22
   H+ + H2S + serine -> cysteine + H2O  (cytosol)
   Genes: CBS
   Evidence: PMID 681363

21. cystine to cysteine conversion
   cystine + 2 GSH <-> 2 cysteine + GSSG  (cytosol)

22. 3-mercaptolactate oxidation
   3-mercaptolactate + cysteine + NAD+ -> 3-mercaptolactate-cysteine-disulfide + H+ + NADH  (cytosol)

23. Formation of Sulfocysteine
   cystine + H+ + sulfite <-> cysteine + S-Sulfo-L-Cysteine  (cytosol)
   Evidence: PMID 2621485

24. Formation of Homocystine
   2 GSH + L-Homocystine <-> GSSG + 2 homocysteine  (cytosol)
   Evidence: PMID 6808450, 24302617

25. 5-methyltetrahydrofolate:L-homocysteine S-methyltransferase, EC 2.1.1.13
   5-methyl-THF + homocysteine -> H+ + methionine + THF  (cytosol)
   Genes: MTR
   Evidence: PMID 7961628, 9013615

26. arylesterase (homocysteine-thiolactone), EC 3.1.1.2
   H2O + homocysteine-thiolactone <-> H+ + homocysteine  (cytosol)
   Genes: PON1 or PON3 or PON2
   Evidence: PMID 12234471, 11226414

27. N-acetylglutamate synthase (N-acetyl-L-cystathionine), EC 2.3.1.1
   CoA + H+ + N-acetyl-L-cystathionine <-> acetyl-CoA + L-cystathionine  (mitochondria)
   Genes: NAGS
   Evidence: PMID 7126172

28. N-acetylglutamate synthase (N-acetylmethionine), EC 2.3.1.1
   CoA + H+ + N-acetylmethionine <-> acetyl-CoA + methionine  (mitochondria)
   Genes: NAGS
   Evidence: PMID 12594532, 12459178

29. N-acetylglutamate synthase (N-acetyl-L-cysteine), EC 2.3.1.1
   CoA + H+ + N-acetyl-L-cysteine <-> acetyl-CoA + cysteine  (mitochondria)
   Genes: NAGS
   Evidence: PMID 8898873, 7126172

30. L-Cysteine:2-oxoglutarate aminotransferase, EC 2.6.1.1
   AKG + cysteine <-> glutamate + mercaptopyruvate  (mitochondria)
   Genes: GOT2

31. L-cysteate:2-oxoglutarate aminotransferase, EC 2.6.1.1, 2.6.1.3
   3-sulfopyruvate + glutamate <-> AKG + L-cysteate  (mitochondria)
   Genes: GOT2

32. S-Adenosyl-L-methionine:DNA (cytosine-5-)-methyltransferase, EC 2.1.1.37
   DNA + SAM -> DNA-5-methylcytosine + H+ + SAH  (cytosol)
   Genes: (DNMT3B and DNMT1) or TRDMT1 or DNMT3A or DNMT3L

33. sulfotransferase (thioredoxin), EC 2.8.2.-
   PAPS + thioredoxin -> 2 H+ + oxidized thioredoxin + PAP + sulfite  (cytosol)
   Genes: SULT1A3

34. 5-methylthio-5-deoxy-D-ribose-1-phosphate ketol-isomerase, EC 5.3.1.23
   methylthioribose-1p -> S-methyl-5-thio-D-ribulose-1-phosphate  (cytosol)
   Genes: MRI1

35. S-methyl-5-thio-D-ribulose-1-phosphate hydro-lyase, EC 4.2.1.109
   S-methyl-5-thio-D-ribulose-1-phosphate -> 2,3-diketo-5-methylthiopentyl-1-phosphate + H2O  (cytosol)
   Genes: APIP

36. Acireductone Synthase, EC 3.1.3.77
   2,3-diketo-5-methylthiopentyl-1-phosphate + H2O -> 1,2-dihydroxy-5-(methylthio)pent-1-en-3-one + Pi  (cytosol)
   Genes: ENOPH1
   Evidence: PMID 21749716

37. acireductone dioxygenase, EC 1.13.11.53
   1,2-dihydroxy-5-(methylthio)pent-1-en-3-one + O2 -> 3-(methylthio)propionic acid + CO + formate + 2 H+  (cytosol)
   Genes: ADI1

38. Acireductone Dixoygenase 1, EC 1.13.11.54
   1,2-dihydroxy-5-(methylthio)pent-1-en-3-one + O2 -> 4-methylthio-2-oxobutanoic acid + formate + 2 H+  (cytosol)
   Genes: ADI1
   Evidence: PMID 21749716

39. thiosulfate:cyanide sulfurtranserase, EC 2.8.1.1
   hydrogen-cyanide + thiosulfate <-> H+ + sulfite + thiocyanate  (mitochondria)
   Genes: MPST or TST
   Evidence: PMID 1953758, 9070219

40. Sulfite:oxygen oxidoreductase, EC 1.8.3.1
   H2O + O2 + sulfite -> H2O2 + sulfate  (mitochondria)
   Genes: SUOX
   Evidence: PMID 12763039, 16475804, 17459792

41. sulfotransferase (dehydroalanine), EC 2.8.2.1
   dehydroalanine + NADPH + PAPS -> L-cysteate + NADP+ + PAP  (cytosol)
   Genes: SULT1A3

42. (R)-2-hydroxyacid:NAD+ oxidoreductase, EC 1.1.1.37
   (S)-3-sulfolactate + NAD+ <-> 3-sulfopyruvate + H+ + NADH  (cytosol)
   Genes: MDH1 or MDH1B

43. (R)-2-hydroxyacid:NAD+ oxidoreductase, EC 1.1.1.37
   (S)-3-sulfolactate + NAD+ <-> 3-sulfopyruvate + H+ + NADH  (mitochondria)
   Genes: MDH2

44. S-adenosyl-L-methionine:DNA (cytosine-5-)-methyltransferase, EC 2.1.1.37
   DNA + SAM -> DNA-5-methylcytosine + H+ + SAH  (nucleus)
   Genes: (DNMT3B and DNMT1) or TRDMT1 or DNMT3A or DNMT3L

45. L-cystine thiocysteine-lyase (deaminating, EC 4.4.1.1, 4.4.1.13, 4.4.1.35
   cystine + H2O -> H+ + NH3 + pyruvate + thiocysteine  (cytosol)
   Genes: CTH

46. Hypotaurine Oxidase, Extracellular
   2 hypotaurine + O2 -> 2 taurine  (extracellular)

Genes: MAT1A, MAT2A, AHCY, AHCYL2, CBS, CTH, GOT1, GOT2, MTR, ACY1, PON1, PON3, PON2, NAGS, TXNRD2, TXNRD3, TXNRD1, DNMT3B, DNMT1, TRDMT1, DNMT3A, DNMT3L, SUOX, SULT1A3, MRI1, APIP, ENOPH1, ADI1, IL4I1, TAT, MPST, TST, LDHB, LDHC, LDHAL6A, LDHAL6B, EPX, LPO, MDH1, MDH1B, MDH2, KYAT1